P3_A8 (Mvgnu/glyclact): Vitamin B12 and protoheme metabolism
Organism: an organism or community that the file does not name
3 reactions and 2 genes.
The model file names no subsystems; reactions are grouped by the subsystem or pathway that their identifiers have in BiGG, VMH, KEGG or MetaCyc, so a group may be only a fragment of its pathway.

reaction | equation | compartment | EC | gene rule | PMID
GDOCBIK | Adenosyl cobinamide + GTP ⇌ Adenosyl cobinamide phosphate + GDP + H+ | cytosol | - | LAMEPOGC_04840 | -
SAMU3 | S-Adenosyl-L-methionine + 7 H+ + Uroporphyrinogen III → S-Adenosyl-L-homocysteine + Precorrin-1 | cytosol | - | LAMEPOGC_02923 | -
ALMPC | S-Adenosyl-L-methionine + Precorrin-1 → S-Adenosyl-L-homocysteine + Dihydrosirohydrochlorin + 8 H+ | cytosol | - | LAMEPOGC_02923 | -

Genes: LAMEPOGC_02923, LAMEPOGC_04840